bin48.fa_assembly.RAST.mdl (vicru93/Community-scale-metabolic-modelling-in-AD): Pentose and glucuronate interconversions
Organism: an organism or community that the file does not name
10 reactions and 16 genes.
The model file names no subsystems; reactions are grouped by the subsystem or pathway that their identifiers have in BiGG, VMH, KEGG or MetaCyc, so a group may be only a fragment of its pathway.

1. UDP-glucose:NAD+ 6-oxidoreductase (rxn00211_c0), EC 1.1.1.22
   H2O + 2 NAD + UDP-glucose ⇌ 2 NADH + 3 H+ + UDPglucuronate  (cytosol)
   Genes: bin48.fa_assembly.RAST.CDS.2404_mRNA and bin48.fa_assembly.RAST.CDS.2404

2. ATP:D-ribulose 5-phosphotransferase (rxn01114_c0), EC 2.7.1.16, 2.7.1.47
   ATP + D-Ribulose → ADP + H+ + D-Ribulose5-phosphate  (cytosol)
   Genes: bin48.fa_assembly.RAST.CDS.1545 and bin48.fa_assembly.RAST.CDS.1545_mRNA

3. 5-Dehydro-4-deoxy-D-glucuronate ketol-isomerase (rxn03043_c0), EC 5.3.1.17
   5-Dehydro-4-deoxy-D-glucuronate ⇌ 2,5-Diketo-3-deoxy-D-gluconate  (cytosol)
   Genes: bin48.fa_assembly.RAST.CDS.2166_mRNA and bin48.fa_assembly.RAST.CDS.2166

4. 2-Dehydro-3-deoxy-D-gluconate:NAD+ 5-oxidoreductase (rxn01124_c0), EC 1.1.1.125, 1.1.1.127
   NAD + 2-keto-3-deoxygluconate ⇌ NADH + H+ + 2,5-Diketo-3-deoxy-D-gluconate  (cytosol)
   Genes: bin48.fa_assembly.RAST.CDS.2165

5. D-xylose aldose-ketose-isomerase (rxn01044_c0), EC 5.3.1.5
   Xylose ⇌ D-Lyxulose  (cytosol)
   Genes: bin48.fa_assembly.RAST.CDS.1908

6. ATP:D-xylulose 5-phosphotransferase (rxn01199_c0), EC 2.7.1.17
   ATP + D-Lyxulose → ADP + H+ + D-Xylulose5-phosphate  (cytosol)
   Genes: bin48.fa_assembly.RAST.CDS.1909 and bin48.fa_assembly.RAST.CDS.1909_mRNA

7. L-ribulose-5-phosphate 4-epimerase (rxn04082_c0), EC 5.1.3.4
   L-ribulose-5-phosphate ⇌ D-Xylulose5-phosphate  (cytosol)
   Genes: bin48.fa_assembly.RAST.CDS.1544 and bin48.fa_assembly.RAST.CDS.1544_mRNA

8. L-Arabitol:NADP+ 1-oxidoreductase (rxn01291_c0), EC 1.1.1.21
   NADP + L-Lyxitol ⇌ NADPH + H+ + L-Arabinose  (cytosol)
   Genes: bin48.fa_assembly.RAST.CDS.167 and bin48.fa_assembly.RAST.CDS.167_mRNA

9. L-Arabinose aldose-ketose-isomerase (rxn01292_c0), EC 5.3.1.4
   L-Arabinose ⇌ L-Ribulose  (cytosol)
   Genes: bin48.fa_assembly.RAST.CDS.1542_mRNA and bin48.fa_assembly.RAST.CDS.1542

10. ATP:L-ribulose 5-phosphotransferase (rxn01763_c0), EC 2.7.1.16
   ATP + L-Ribulose → ADP + H+ + L-ribulose-5-phosphate  (cytosol)
   Genes: bin48.fa_assembly.RAST.CDS.1545 and bin48.fa_assembly.RAST.CDS.1545_mRNA

Genes: bin48.fa_assembly.RAST.CDS.2404_mRNA, bin48.fa_assembly.RAST.CDS.2404, bin48.fa_assembly.RAST.CDS.1909, bin48.fa_assembly.RAST.CDS.1909_mRNA, bin48.fa_assembly.RAST.CDS.1544, bin48.fa_assembly.RAST.CDS.1544_mRNA, bin48.fa_assembly.RAST.CDS.1545, bin48.fa_assembly.RAST.CDS.1545_mRNA, bin48.fa_assembly.RAST.CDS.2166_mRNA, bin48.fa_assembly.RAST.CDS.2166, bin48.fa_assembly.RAST.CDS.1542_mRNA, bin48.fa_assembly.RAST.CDS.1542, bin48.fa_assembly.RAST.CDS.1908, bin48.fa_assembly.RAST.CDS.2165, bin48.fa_assembly.RAST.CDS.167, bin48.fa_assembly.RAST.CDS.167_mRNA